Organism: Homo sapiens
Category: Metabolic

Summary:
A triglyceride (TG, triacylglycerol, TAG, or triacylglyceride) is an ester derived from glycerol and three fatty acids. Triglycerides are the main constituents of body fat in humans and other animals, as well as vegetable fat. They are also present in the blood to enable the bidirectional transference of adipose fat and blood glucose from the liver, and are a major component of human skin oils. (Wikipedia) De novo biosynthesis of triglycerides is also known as the phosphatidic acid pathway, and it is mainly associated with the liver and adipose tissue. All membrane-localized enzymes are coloured dark green in the image. First, dihydroxyacetone phosphate (or glycerone phosphate) from glycolysis is used by the cytosolic enzyme glycerol-3-phosphate dehydrogenase [NAD(+)] to synthesize sn-glycerol 3-phosphate. Second, the mitochondrial outer membrane enzyme glycerol-3-phosphate acyltransferase esterifies an acyl-group to the sn-1 position of sn-glycerol 3-phosphate to form 1-acyl-sn-glycerol 3-phosphate (lysophosphatidic acid or LPA). The next three steps are localized to the endoplasmic reticulum membrane. The enzyme 1-acyl-sn-glycerol-3-phosphate acyltransferase converts LPA into phosphatidic acid (1,2-diacyl-sn-glycerol 3-phosphate) by esterifying an acyl-group to the sn-2 position of the glycerol backbone. Next, magnesium-dependent phosphatidate phosphatase catalyzes the conversion of phosphatidic acid into diacylglycerol. Last, the enzyme diacylglycerol O-acyltransferase synthesizes triacylglycerol from diacylglycerol and a fatty acyl-CoA.

Steps:
1. NADH + Dihydroxyacetone phosphate + Hydrogen Ion => NAD + Glycerol 3-phosphate; catalyst: Glycerol-3-phosphate dehydrogenase [NAD(+)], cytoplasmic (GPD1)
2. Anteisopentacosanoyl-CoA + Glycerol 3-phosphate => Coenzyme A + LPA(a-25:0/0:0); catalyst: Glycerol-3-phosphate acyltransferase 1, mitochondrial (GPAM)
3. LPA(a-25:0/0:0) + Anteisopentadecanoyl-CoA => Coenzyme A + PA(a-25:0/a-15:0); catalyst: 1-acyl-sn-glycerol-3-phosphate acyltransferase alpha (AGPAT1)
4. Water + PA(a-25:0/a-15:0) => DG(a-25:0/a-15:0/0:0) + Phosphate; catalyst: Phosphatidate phosphatase LPIN1 (LPIN1)
5. Isodocosanoyl-CoA + DG(a-25:0/a-15:0/0:0) => Coenzyme A + TG(a-25:0/a-15:0/i-22:0); catalyst: Diacylglycerol O-acyltransferase 1 (DGAT1)

Linked pathways:
Glycolysis via Dihydroxyacetone phosphate

Proteins:
Glycerol-3-phosphate acyltransferase 1, mitochondrial (GPAM, Q9HCL2); Glycerol-3-phosphate dehydrogenase [NAD(+)], cytoplasmic (GPD1, P21695); 1-acyl-sn-glycerol-3-phosphate acyltransferase alpha (AGPAT1, Q99943); Diacylglycerol O-acyltransferase 1 (DGAT1, O75907); Phosphatidate phosphatase LPIN1 (LPIN1, Q14693)

Metabolites:
Anteisopentacosanoyl-CoA; Anteisopentadecanoyl-CoA; Coenzyme A; DG(a-25:0/a-15:0/0:0); Dihydroxyacetone phosphate; Glycerol 3-phosphate; Hydrogen Ion; Isodocosanoyl-CoA; LPA(a-25:0/0:0); NAD; NADH; PA(a-25:0/a-15:0); Phosphate; TG(a-25:0/a-15:0/i-22:0); Water

References:
PMID 18238778, PMID 21873652, PMID 16214399, PMID 8944226, PMID 24549054, PMID 7772607, PMID 14702039, PMID 17974005

Pathway: De Novo Triacylglycerol Biosynthesis TG(a-25:0/a-15:0/i-22:0) (SMP0039168, PW040072)